AGORA2 Aeromonas hydrophila 116: Peptide metabolism
Organism: Aeromonas hydrophila 116
18 reactions and 7 genes.

reaction | equation | compartment | EC | gene rule | PMID
ALAASP1c: Hydrolysis of L-alanyl-L-aspartate | L-alanyl-L-aspartate + H2O ⇌ L-alanine + L-aspartate | cytosol | 3.4.11.23 | F877_RS0102220 or F877_RS0110815 or F877_RS0104935 or F877_RS0118770 or (F877_RS0115315 or F877_RS0115310) or F877_RS0115730 | -
ALAGLN1c: Hydrolysis of L-alanyl-L-glutamine | L-alanyl-L-glutamine + H2O ⇌ L-alanine + L-glutamine | cytosol | 3.4.11.23 | F877_RS0102220 or F877_RS0110815 or F877_RS0104935 or F877_RS0118770 or (F877_RS0115310 or F877_RS0115315) or F877_RS0115730 | -
ALAGLU1c: Hydrolysis of L-alanyl-L-glutamate | L-alanyl-L-glutamate + H2O ⇌ L-alanine + L-glutamate | cytosol | 3.4.11.23 | F877_RS0102220 or F877_RS0110815 or F877_RS0104935 or F877_RS0118770 or (F877_RS0115315 or F877_RS0115310) or F877_RS0115730 | -
ALAGLY1c: Hydrolysis of L-alanylglycine | L-alanylglycine + H2O ⇌ L-alanine + Glycine | cytosol | 3.4.11.23 | F877_RS0102220 or F877_RS0110815 or F877_RS0104935 or F877_RS0118770 or (F877_RS0115310 or F877_RS0115315) or F877_RS0115730 | -
ALAHIS1c: Hydrolysis of L-alanyl-L-histidine | L-alanyl-L-histidine + H2O ⇌ L-alanine + L-histidine | cytosol | 3.4.11.23 | F877_RS0102220 or F877_RS0110815 or F877_RS0104935 or F877_RS0118770 or (F877_RS0115315 or F877_RS0115310) or F877_RS0115730 | -
ALALEU1c: Hydrolysis of L-alanyl-L-leucine | L-alanyl-L-leucine + H2O ⇌ L-alanine + L-leucine | cytosol | 3.4.11.23 | F877_RS0102220 or F877_RS0110815 or F877_RS0104935 or F877_RS0118770 or (F877_RS0115310 or F877_RS0115315) or F877_RS0115730 | -
ALATHR1c: Hydrolysis of L-alanyl-L-threonine | L-alanyl-L-threonine + H2O ⇌ L-alanine + L-threonine | cytosol | 3.4.11.23 | F877_RS0102220 or F877_RS0110815 or F877_RS0104935 or F877_RS0118770 or (F877_RS0115310 or F877_RS0115315) or F877_RS0115730 | -
METALA1c: Hydrolysis of L-methionyl-L-alanine | H2O + L-methionyl-L-alanine ⇌ L-alanine + L-methionine | cytosol | 3.4.11.23 | F877_RS0102220 or F877_RS0110815 or F877_RS0104935 or F877_RS0118770 or (F877_RS0115310 or F877_RS0115315) or F877_RS0115730 | -
GLYMET1c: Hydrolysis of Glycyl-L-methionine | Glycyl-L-methionine + H2O ⇌ Glycine + L-methionine | cytosol | 3.4.11.23 | F877_RS0102220 or F877_RS0110815 or F877_RS0104935 or F877_RS0118770 or (F877_RS0115310 or F877_RS0115315) or F877_RS0115730 | -
GLYASN1c: Hydrolysis of Glycyl-L-asparagine | Glycyl-L-asparagine + H2O ⇌ L-asparagine + Glycine | cytosol | 3.4.11.23 | F877_RS0102220 or F877_RS0110815 or F877_RS0104935 or F877_RS0118770 or (F877_RS0115315 or F877_RS0115310) or F877_RS0115730 | -
GLYASP1c: Hydrolysis of Glycyl-L-aspartate | Glycyl-L-aspartate + H2O ⇌ L-aspartate + Glycine | cytosol | 3.4.11.23 | F877_RS0102220 or F877_RS0110815 or F877_RS0104935 or F877_RS0118770 or (F877_RS0115310 or F877_RS0115315) or F877_RS0115730 | -
GLYGLN1c: Hydrolysis of Glycyl-L-glutamine | Glycyl-L-glutamine + H2O ⇌ L-glutamine + Glycine | cytosol | 3.4.11.23 | F877_RS0102220 or F877_RS0110815 or F877_RS0104935 or F877_RS0118770 or (F877_RS0115310 or F877_RS0115315) or F877_RS0115730 | -
GLYGLU1c: Hydrolysis of Glycyl-L-glutamate | Glycyl-L-glutamate + H2O ⇌ L-glutamate + Glycine | cytosol | 3.4.11.23 | F877_RS0102220 or F877_RS0110815 or F877_RS0104935 or F877_RS0118770 or (F877_RS0115310 or F877_RS0115315) or F877_RS0115730 | -
GLYLEUHYDROc: Hydrolysis of Glycylleucine | Glycylleucine + H2O ⇌ Glycine + L-leucine | cytosol | 3.4.11.2 | F877_RS0102220 or F877_RS0110815 or F877_RS0104935 or F877_RS0118770 or (F877_RS0115315 or F877_RS0115310) or F877_RS0115730 | -
GLYPHEHYc: Hydrolysis of Glycylphenylalanine | Glycylphenylalanine + H2O ⇌ Glycine + L-phenylalanine | cytosol | 3.4.11.2 | F877_RS0102220 or F877_RS0110815 or F877_RS0104935 or F877_RS0118770 or (F877_RS0115310 or F877_RS0115315) or F877_RS0115730 | -
GLYPROPRO1c: Hydrolysis of Prolylglycine | Glycylproline + H2O ⇌ Glycine + L-proline | cytosol | 3.4.13.18 | F877_RS0102220 or F877_RS0110815 or F877_RS0104935 or F877_RS0118770 or (F877_RS0115310 or F877_RS0115315) or F877_RS0115730 | -
GLYTYR1c: Hydrolysis of Glycyl-L-tyrosine | Glycyl-L-tyrosine + H2O ⇌ Glycine + L-tyrosine | cytosol | 3.4.11.23 | F877_RS0102220 or F877_RS0110815 or F877_RS0104935 or F877_RS0118770 or (F877_RS0115310 or F877_RS0115315) or F877_RS0115730 | -
AMPTASEGC: Gly-Cys aminopeptidase | Gly-Cys + H2O → L-cysteine + Glycine | cytosol | - | F877_RS0102220 or F877_RS0110815 or F877_RS0104935 or F877_RS0118770 or (F877_RS0115315 or F877_RS0115310) or F877_RS0115730 | -